AUG15_reduced_model_CF_ZeLa_P8_Bio145 (LewisLabUCSD/iCHO3K): GLYCEROPHOSPHOLIPID METABOLISM
Organism: an organism or community that the file does not name
73 reactions and 118 genes.

1. glycerol kinase, EC 2.7.1.30
   atp c10h12n5o13p3 + glycerol -> H+ + adp c10h12n5o10p2 + glycerol 3-phosphate  (mitochondrion)
   Genes: Gk5

2. CDP-Diacylglycerol-Glycerol-3-Phosphate 3-Phosphatidyltransferase
   glycerol 3-phosphate + cytidine-5'-diphosphate-diacylglycerol -> H+ + cmp c9h12n3o8p + phosphatidyl glycerol phosphate  (mitochondrion)
   Genes: Pgs1

3. glycerol-3-phosphate acyltransferase
   glycerol 3-phosphate + rtotalcoa -> CoA + lysophosphatidic acid  (mitochondrion)
   Genes: Gpam or Gpat2

4. 1-acylglycerol-3-phosphate O-acyltransferase 1
   rtotal2coa + lysophosphatidic acid -> CoA + phosphatidate(2-)  (mitochondrion)
   Genes: Agpat5 or Gpat2 or Agpat4 or Abhd5 or Mboat2 or Gpat3 or Agpat2 or Agpat1 or Agpat5 or Agpat3 or Lclat1

5. phosphatidate cytidylyltransferase
   H+ + ctp c9h12n3o14p3 + phosphatidate(2-) -> diphosphate + cytidine-5'-diphosphate-diacylglycerol  (mitochondrion)
   Genes: Cds1 or Cds2

6. CDP-Diacylglycerol:Phosphatidylglycerol 3-Phosphatidyltransferase
   cytidine-5'-diphosphate-diacylglycerol + phosphatidylglycerol(1-) -> H+ + cmp c9h12n3o8p + cardiolipin  (mitochondrion)
   Genes: Crls1

7. Formate Dehydrogenase
   2 H+ + 2 NADPH + palmitoyl-coa (n-c16:0coa) -> CoA + 2 NADP+ + hexadecanol  (peroxisome)
   Genes: LOC100758702 or Far1

8. 1-Acyl-Glycerone-3-Phosphate:Long-Chain-Alcohol O-3-Phospho-2-Oxopropanyltransferase
   Dihydroxyacetone phosphate acyl ester + hexadecanol -> hexadecanoate (n-c16:0) + o-alkylglycerone phosphate(2-)  (peroxisome)
   Genes: Agps

9. ATP:Glycerone Phosphotransferase
   atp c10h12n5o13p3 + dihydroxyacetone -> H+ + adp c10h12n5o10p2 + dihydroxyacetone phosphate  (extracellular space)
   Genes: Tkfc

10. Phosphatidylserine decarboxylase
   H+ + phosphatidylserine -> co2 + phosphatidylethanolamine  (mitochondrion)
   Genes: Pisd

11. phosphatidylethanolamine N-methyltransferase
   3 s-adenosyl-l-methionine + phosphatidylethanolamine -> 3 H+ + 3 s-adenosyl-l-homocysteine + phosphatidylcholine  (mitochondrion)
   Genes: Pemt

12. choline phosphatase
   h2o + phosphatidylcholine -> H+ + choline c5h14no + phosphatidate(2-)  (mitochondrion)
   Genes: Pld1

13. Acylglycerol kinase
   atp c10h12n5o13p3 + Diacylglycerol -> H+ + adp c10h12n5o10p2 + phosphatidate(2-)  (mitochondrion)
   Genes: Agk

14. Beta-Galactosidase, Lysosomal
   h2o + ganglioside gm1 -> d-galactose + n-acetyl-beta-d-galactosaminyl-(1->4)-[alpha-n-acetylneuraminosyl-(2->3)]-beta-d-galactosyl-beta-d-glucosyl-(1<->1)-ceramide anion  (lysosome)
   Genes: (Ctsa and Glb1 and Galns and Neu1 and Psap) or (Ctsa and Glb1 and Galns and Neu1 and Gm2a) or (Ctsa and Glb1 and Psap) or (Ctsa and Glb1 and Gm2a)

15. Hexosaminidase A, Lysosomal
   h2o + n-acetyl-beta-d-galactosaminyl-(1->4)-[alpha-n-acetylneuraminosyl-(2->3)]-beta-d-galactosyl-beta-d-glucosyl-(1<->1)-ceramide anion -> n-acetyl-d-galactosamine + alpha-n-acetylneuraminosyl-(2->3)-beta-d-galactosyl-(1->4)-beta-d-glucosylceramide(1-); gm3  (lysosome)
   Genes: Hexa and (LOC100756951 or LOC100756663 or LOC100766960) and Gm2a

16. Diacylglycerol phosphate kinase
   atp c10h12n5o13p3 + Diacylglycerol -> H+ + adp c10h12n5o10p2 + phosphatidate(2-)  (cytosol)
   Genes: Agk

17. phosphatidate cytidylyltransferase
   H+ + phosphatidate(2-) + ctp c9h12n3o14p3 -> diphosphate + cytidine-5'-diphosphate-diacylglycerol  (cytosol)
   Genes: Cds1 or Cds2

18. phosphatidyl-CMP: glycerophosphate phosphatidyltransferase
   glycerol 3-phosphate + cytidine-5'-diphosphate-diacylglycerol -> H+ + cmp c9h12n3o8p + phosphatidyl glycerol phosphate  (cytosol)
   Genes: Pgs1

19. alkyl acylglycerol phosphoethanolamine transferase
   H+ + 1-alkyl 2-acylglycerol + cdpethanolamine c11h19n4o11p2 <-> h2o + cmp c9h12n3o8p + 1-alkyl 2-acylglycerol 3-phosphoethanolamine  (cytosol)
   Genes: Cept1

20. phosphatidylinositol synthase (Homo sapiens)
   cytidine-5'-diphosphate-diacylglycerol + myo-inositol <-> H+ + 1-phosphatidyl-1d-myo-inositol(1-) + cmp c9h12n3o8p  (cytosol)
   Genes: Cdipt

21. phosphatidylinositol 4-kinase
   atp c10h12n5o13p3 + 1-phosphatidyl-1d-myo-inositol(1-) -> H+ + adp c10h12n5o10p2 + 1-phosphatidyl-1d-myo-inositol 4-phosphate(3-)  (cytosol)
   Genes: Pi4kb or Pi4k2a or Pi4ka

22. phosphatidylinositol 4-phosphate 5-kinase
   atp c10h12n5o13p3 + 1-phosphatidyl-1d-myo-inositol 4-phosphate(3-) -> H+ + adp c10h12n5o10p2 + phosphatidylinositol 4,5-bisphosphate  (cytosol)
   Genes: LOC100750926 or Pip5k1a or Pip5k1c

23. phospholipase A2 (phosphatidylinositol)
   h2o + 1-phosphatidyl-1d-myo-inositol(1-) -> H+ + r total 2 position + lysophosphatidylinositol  (cytosol)
   Genes: Pla2g4a or Pla2g4c or Pla2g4d or Pla2g4e or Pla2g4f or Pla2g6 or Pnpla1 or Pla2g4b

24. alkyl glycerol phosphate acyltransferase
   H+ + r total 2 position + o-alkylglycerone phosphate(2-) -> h2o + 1-alkyl 2-acylglycerol 3-phosphate  (cytosol)
   Genes: Agpat1

25. alkyl glycerol phosphate hydrolase
   h2o + 1-alkyl 2-acylglycerol 3-phosphate -> phosphate + 1-alkyl 2-acylglycerol  (cytosol)

26. CDPethanolamine:1-Alkyl-2-Acylglycerol Ethanolaminephosphotransferase
   1-alkyl 2-acylglycerol + cdpethanolamine c11h19n4o11p2 -> cmp c9h12n3o8p + 1-alkyl 2-acylglycerol 3-phosphoethanolamine  (cytosol)
   Genes: Cept1 or Selenoi

27. alkyl acylglycerol phosphocholine transferase
   cdpcholine c14h25n4o11p2 + 1-alkyl 2-acylglycerol -> H+ + h2o + 1-alkyl 2-acylglycerol 3-phosphocholine + cmp c9h12n3o8p  (cytosol)
   Genes: Cept1

28. Phospholipase A2 - Alkyl Acyl Pchol
   h2o + 1-alkyl 2-acylglycerol 3-phosphocholine -> H+ + 1-alkyl 2-lysoglycerol 3-phosphocholine + r total 2 position  (cytosol)
   Genes: Pla2g4a or Pla2g4c or Pla2g4d or Pla2g4e or Pla2g4f or Pla2g6 or Pnpla1 or LOC100768312 or Pla2g4b or Pla2g6

29. Acyl Coenzyme A:1-Alkyl-Sn-Glycero-3-Phosphocholine O-Acyltransferase
   rtotalcoa c + 1-alkyl 2-lysoglycerol 3-phosphocholine -> CoA + 1-alkyl 2-acylglycerol 3-phosphocholine  (cytosol)
   Genes: Lpcat2 or Lpcat3 or LOC103161085 or Lpcat4

30. alkyl glycerol phosphocholine acetyl transferase
   acetyl-coa + 1-alkyl 2-lysoglycerol 3-phosphocholine -> CoA + 1-alkyl 2-acteylglycerol 3-phosphocholine  (cytosol)
   Genes: LOC100768815 or Lpcat2 or LOC103161085 or Lpcat3 or Lpcat4 or Lpgat1

31. Platelet-activating factor acetylhydrolase
   h2o + 1-alkyl 2-acteylglycerol 3-phosphocholine -> H+ + acetate + 1-alkyl 2-lysoglycerol 3-phosphocholine  (cytosol)
   Genes: Pafah2 or (LOC100774126 and Pafah1b3) or Pafah1b1 or LOC100774126 or Pafah1b3

32. Lysophosphatidylinositol acyltransferase
   rtotalcoa c + lysophosphatidylinositol -> CoA + 1-phosphatidyl-1d-myo-inositol(1-)  (cytosol)
   Genes: Mboat7

33. Phosphatidylglycerol phosphate phosphatase (cho)
   h2o + phosphatidyl glycerol phosphate -> phosphate + phosphatidylglycerol(1-)  (cytosol)
   Genes: Ptpmt1

34. phospholipase A2 (phosphatidylglycerol)
   h2o + phosphatidylglycerol(1-) -> H+ + r total 2 position + 1 acyl phosphoglycerol  (cytosol)
   Genes: Pla2g2d or Pla2g10 or Pla2g2e or Pla2g2a

35. Lysophosphatidylglycerol acyltransferase
   rtotalcoa c + 1 acyl phosphoglycerol -> CoA + phosphatidylglycerol(1-)  (cytosol)
   Genes: Mboat1 or Lpgat1

36. Alpha-Galactosidase, Lysosomal
   h2o + trihexosyl ceramide -> d-galactose + galactosyl glucosyl ceramide  (lysosome)
   Genes: Gla and Psap

37. 1- (Sn-Glycero-3-Phospho)-1D-Myo-Inositol Glycerophosphohydrolase
   h2o + sn-glycero-3-phospho-1-inositol -> H+ + glycerol 3-phosphate + myo-inositol  (cytosol)
   Genes: Gde1

38. Glycerol-3-Phosphate Dehydrogenase (NAD), EC 1.1.1.8, 1.1.1.94
   NAD+ + glycerol 3-phosphate <-> H+ + NADH + dihydroxyacetone phosphate  (cytosol)
   Genes: Gpd1 or Gpd1l

39. Glycerol-3-Phosphate Dehydrogenase [NAD (P)+]
   H+ + NADPH + dihydroxyacetone phosphate -> NADP+ + glycerol 3-phosphate  (cytosol)
   Genes: Gpd1

40. glycerol-3-phosphate acyltransferase
   glycerol 3-phosphate + rtotalcoa c -> CoA + lysophosphatidic acid  (cytosol)
   Genes: Gpam or Gpat3 or Gpat4 or Gpat2

41. alkaline phosphatase, EC 3.1.3, 3.1.3.1, 3.1.3.2
   h2o + dihydroxyacetone phosphate -> phosphate + glycerone, dihydroxyacetone  (cytosol)
   Genes: LOC100751774 or Alpl or LOC100751196 or LOC113833527 or LOC100750903

42. dihydroxyacetone kinase, EC 2.7.1.29
   atp c10h12n5o13p3 + glycerone, dihydroxyacetone -> H+ + adp c10h12n5o10p2 + dihydroxyacetone phosphate  (cytosol)
   Genes: Tkfc

43. Sn-Glycero-3-Phospho-1-Inositol Inositolphosphohydrolase
   h2o + sn-glycero-3-phospho-1-inositol <-> H+ + glycerol + 1d-myo-inositol 1-phosphate(2-)  (cytosol)
   Genes: Gdpd2

44. Ceramide phosphate Phosphatase
   h2o + ceramide 1-phosphate(2-) -> phosphate + n-acylsphingosine  (cytosol)
   Genes: Plpp3 or Plpp1 or Plpp2 or Plpp5 or Plpp7

45. GapFill-R02056
   s-adenosyl-l-methionine + phosphatidylethanolamine <-> s-adenosyl-l-homocysteine + phosphatidyl-n-methylethanolamine  (cytosol)
   Genes: Pemt

46. RE0066, EC 2.1.1.103, 2.1.1.16, 2.1.1.71
   s-adenosyl-l-methionine + phosphatidyl-n-methylethanolamine -> 2 H+ + s-adenosyl-l-homocysteine + phosphatidyl-n-dimethylethanolamine  (cytosol)

47. S-Adenosyl-L-Methionine:Phosphatidyl-N-Dimethylethanolamine N-Methyltransferase, EC 2.1.1.16, 2.1.1.71
   s-adenosyl-l-methionine + phosphatidyl-n-dimethylethanolamine -> s-adenosyl-l-homocysteine + phosphatidylcholine  (cytosol)
   Genes: Pemt

48. Phospholipase A2, cytosolic
   h2o + phosphatidylcholine -> H+ + lysophosphatidylcholine + r total 2 position  (cytosol)
   Genes: Pla2g6 or Pla2g3 or Pla2g4a or Pla2g12a or Pla2g5 or Pla2g2f or Pla2g4b or Pla2g4e or Pla2g4c or Pla2g4f or LOC100768312 or Pla2g2a or Pla2g2e or Pla2g4d

49. lysophospholipase
   h2o + lysophosphatidylcholine -> H+ + rtotal c + sn-glycero-3-phosphocholine  (cytosol)
   Genes: Pla2g4a or Lypla1 or LOC100759021

50. Glycerophosphodiester phosphodiesterase (Glycerophosphocholine), EC 3.1.4.2, 3.1.4.46
   h2o + sn-glycero-3-phosphocholine -> H+ + glycerol 3-phosphate + choline c5h14no  (cytosol)
   Genes: Gpcpd1

51. Phosphatidylserine synthase 1 cho
   l-serine + phosphatidylcholine <-> phosphatidylserine + choline c5h14no  (cytosol)
   Genes: Ptdss1

52. Choline kinase, EC 2.7.1.32
   atp c10h12n5o13p3 + choline c5h14no -> H+ + adp c10h12n5o10p2 + choline phosphate c5h13no4p  (cytosol)
   Genes: Chkb and Chka

53. choline phosphate cytididyltransferase, EC 2.7.7.15
   H+ + ctp c9h12n3o14p3 + choline phosphate c5h13no4p -> diphosphate + cdpcholine c14h25n4o11p2  (cytosol)
   Genes: Pcyt1a or Pcyt1b

54. choline phosphotransferase
   Diacylglycerol + cdpcholine c14h25n4o11p2 -> H+ + phosphatidylcholine + cmp c9h12n3o8p  (cytosol)
   Genes: Cept1 or Chpt1

55. Phosphatidylserine synthase 2 cho
   l-serine + phosphatidylethanolamine <-> phosphatidylserine + ethanolamine  (cytosol)
   Genes: LOC100763873 or Ptdss2 or Ptdss1

56. Ethanolamine kinase, EC 2.7.1.82
   atp c10h12n5o13p3 + ethanolamine -> H+ + adp c10h12n5o10p2 + ethanolamine phosphate c2h7no4p  (cytosol)
   Genes: Etnk2 or Etnk1 or (Chkb and Chka)

57. phosphoethanolamine cytidyltransferase, EC 2.7.7.14
   H+ + ctp c9h12n3o14p3 + ethanolamine phosphate c2h7no4p -> diphosphate + cdpethanolamine c11h19n4o11p2  (cytosol)
   Genes: Pcyt2

58. ethanolamine phosphotransferase, EC 2.7.8.1
   Diacylglycerol + cdpethanolamine c11h19n4o11p2 -> H+ + phosphatidylethanolamine + cmp c9h12n3o8p  (cytosol)
   Genes: Cept1 or Selenoi

59. Phospholipase D
   h2o + phosphatidylethanolamine -> H+ + phosphatidate(2-) + ethanolamine  (cytosol)
   Genes: Pld1 or Pld3 or Pld2 or Pld4

60. S-Adenosyl-L-Methionine:Phosphatidylethanolamine N-Methyltransferase
   s-adenosyl-l-methionine + phosphatidylethanolamine -> 2 H+ + s-adenosyl-l-homocysteine + pe-nme-ld-pool  (cytosol)
   Genes: Pemt

61. S-Adenosyl-L-Methionine:Phosphatidyl-N-Methylethanolamine N-Methyltransferase
   s-adenosyl-l-methionine + pe-nme-ld-pool -> H+ + s-adenosyl-l-homocysteine + phosphatidyl-n-dimethylethanolamine  (cytosol)
   Genes: Pemt

62. phospholipase A2 (phosphatidylethanolamine)
   h2o + phosphatidylethanolamine -> H+ + lysophosphatidylethanolamine + r total 2 position  (cytosol)
   Genes: Pla2g4d or Pla2g4f or Pla2g4b or Pla2g3 or Pla2g2f or LOC100761323 or Pla2g5 or Pla2g10 or Pla2g2d or Pla2g2e or Pla2g2a

63. Lysophospholipase
   h2o + lysophosphatidylethanolamine -> H+ + r total 2 position + sn-glycerol-3-pe  (cytosol)
   Genes: Lypla2 or Pnpla6 or Pla2g15 or Pla2g4a or Pnpla7 or Pnpla8 or Plb1 or Aspg or Clcf1

64. Sn-Glycero-3-Phosphoethanolamine Glycerophosphohydrolase
   h2o + sn-glycerol-3-pe -> H+ + glycerol 3-phosphate + ethanolamine  (cytosol)
   Genes: Gpcpd1

65. Lysophosphatidylethanolamine acyltransferase
   lysophosphatidylethanolamine + rtotalcoa c -> CoA + phosphatidylethanolamine  (cytosol)
   Genes: Lpcat2 or Lpcat3 or LOC103161085 or Lpcat4

66. BiGGRxn49
   H+ + phosphatidylserine <-> co2 + phosphatidylethanolamine  (cytosol)
   Genes: Pisd

67. Sphinganine 1-phosphate aldolase
   ethanolamine phosphate c2h7no4p + hexadecanal c16h32o -> sphinganine 1 phosphate c18h39no5p  (cytosol)
   Genes: Sgpl1

68. phospholipase A2 (phosphatidylserine)
   h2o + phosphatidylserine -> H+ + r total 2 position + lysophosphatidylserine  (cytosol)
   Genes: Ddhd1 or Pla1a

69. Lysophosphatidylserine acyltransferase
   rtotalcoa c + lysophosphatidylserine -> CoA + phosphatidylserine  (cytosol)
   Genes: Lpcat3 or Lpcat4 or Mboat1

70. Glycerophosphocholine Phosphodiesterase
   h2o + sn-glycero-3-phosphocholine -> H+ + choline c5h14no + glycerol 2-phosphate  (cytosol)
   Genes: Gpcpd1

71. Lysophosphatidylcholine acyltransferase
   rtotalcoa c + lysophosphatidylcholine -> CoA + phosphatidylcholine  (cytosol)
   Genes: LOC100768815 or Lpcat2 or LOC103161085 or Lpcat3 or Lpcat4

72. dilysocardiolipin acyltransferase
   H+ + rtotalcoa c + 2,2'-dilysocardiolipin -> CoA + monolysocardiolipin  (cytosol)
   Genes: Lclat1

73. phospholipase A2 (monolysocardiolipin)
   h2o + monolysocardiolipin -> 2 H+ + r total 2 position + 2,2'-dilysocardiolipin  (cytosol)
   Genes: Pla2g4a or Pla2g4c or Pla2g4d or Pla2g4e or Pla2g4f or Pla2g6 or Pnpla1 or Pla2g4b

Genes: Gpd1, Gpd1l, Pemt, Gk5, Gpcpd1, Pgs1, Crls1, Pld1, Pld3, Pld2, Pld4, Lypla2, Pnpla6, Pla2g15, Pla2g4a, Pnpla7, Pnpla8, Plb1, Aspg, Clcf1, LOC100758702, Far1, Agps, Cept1, Selenoi, Lpcat2, Lpcat3, LOC103161085, Lpcat4, Tkfc, Lypla1, LOC100759021, Pafah2, LOC100774126, Pafah1b3, Pafah1b1, LOC100768815, Lpgat1, Pcyt2, Ptpmt1, LOC100750926, Pip5k1a, Pip5k1c, Pi4kb, Pi4k2a, Pi4ka, Pla2g4c, Pla2g4d, Pla2g4e, Pla2g4f, Pla2g6, Pnpla1, LOC100768312, Pla2g4b, Pla2g3, Pla2g12a, Pla2g5, Pla2g2f, Pla2g2a, Pla2g2e, Pisd, Ptdss1, LOC100763873, Ptdss2, Agk, Agpat5, Gpat2, Agpat4, Abhd5, Mboat2, Gpat3, Agpat2, Agpat1, Agpat3, Lclat1, Ctsa, Glb1, Galns, Neu1, Psap, Gm2a, Gla, Gde1, Gdpd2, Hexa, LOC100756951, LOC100756663, LOC100766960, Plpp3, Plpp1, Plpp2, Plpp5, Plpp7, Mboat1, Mboat7, Ddhd1, Pla1a, LOC100761323, Pla2g10, Pla2g2d, Sgpl1, Gpam, Gpat4, LOC100751774, Alpl, LOC100751196, LOC113833527, LOC100750903, Cdipt, Cds1, Cds2, Chpt1, Pcyt1a, Pcyt1b, Chkb, Chka, Etnk2, Etnk1